One subsystem of blankName (JBiaggi/GECKO), a genome-scale metabolic model of Yarrowia lipolytica CLIB122: 8 reactions and 10 genes.

- H+_p+1 + ATP + sulphate + 0.728985 prot_Q6CFD2 → diphosphate + 5'-adenylyl sulfate in the cytoplasm. sulfate adenylyltransferase, encoded by YALI0B08184g.
- ATP + 5'-adenylyl sulfate + 0.0722138 prot_Q6C7J1 → H+_p+1 + ADP + 3'-phospho-5'-adenylyl sulfate in the cytoplasm. adenylyl-sulfate kinase, encoded by YALI0E00418g.
- H+_p+1 + ADP + sulphate + 0.106713 prot_Q6BZW6 → 5'-adenylyl sulfate + phosphate in the cytoplasm. sulfate adenylyltransferase (ADP), encoded by YALI0F30349g.
- 5 H+_p+1 + 3 NADPH + sulphite + 0.0668697 prot_Q6C5P4 + 0.0932128 prot_Q6C9H5 → 3 H2O + 3 NADP(+) + hydrogen sulfide in the cytoplasm. sulfite reductase (NADPH2), encoded by YALI0D11176g and YALI0E16368g.
- 3'-phospho-5'-adenylyl sulfate + TRX1 + 0.124282 prot_Q6C399 + 0.317788 prot_Q6CFD3 → 2 H+_p+1 + TRX1-disulphide + adenosine 3',5'-bismonophosphate + sulphite in the cytoplasm. phosphoadenylyl-sulfate reductase (thioredoxin), encoded by YALI0F01496g and YALI0B08140g.
- H2O + adenosine 3',5'-bismonophosphate + 0.259047 prot_Q6C055 → phosphate + AMP in the cytoplasm. 3',5'-bisphosphate nucleotidase, encoded by YALI0F27665g.
- 3'-phospho-5'-adenylyl sulfate + H2O + 3.6788 prot_Q6CC93 → 5'-adenylyl sulfate + phosphate in the cytoplasm. 3'-Phospho-5'-adenylyl sulfate 3'-phosphohydrolase, encoded by YALI0C11363g.
- 3'-phospho-5'-adenylyl sulfate + H2O + 8.81118 prot_Q6CBA5 → 5'-adenylyl sulfate + phosphate in the cytoplasm. 3'-Phospho-5'-adenylyl sulfate 3'-phosphohydrolase, encoded by YALI0C20669g.

Genes: YALI0B08184g, YALI0F30349g, YALI0D11176g, YALI0E16368g, YALI0E00418g, YALI0F27665g, YALI0F01496g, YALI0B08140g, YALI0C11363g, YALI0C20669g

Subsystem: Sulfur metabolism